ubiquinol-9 biosynthesis (prokaryotic) in an organism or community that the file does not name
Subsystem of GCA_003697165.2 (dienerlab/2026_strain_course), a genome-scale metabolic model of an organism or community that the file does not name. It holds 13 reactions and 4 genes.

- S-Adenosyl-L-methionine + 2-Hexaprenyl-6-methoxy-1,4-benzoquinone → H+ + S-Adenosyl-homocysteine + 2-Hexaprenyl-3-methyl-6-methoxy-1,4-benzoquinone in the cytosol. rxn03391 (EC 2.1.1.201), encoded by CP033092_2_4447.
- S-Adenosyl-L-methionine + 2-Octaprenyl-6-hydroxyphenol ⇌ H+ + S-Adenosyl-homocysteine + 2-Octaprenyl-6-methoxyphenol in the cytosol. S-adenosyl-L-methionine:3-(all-trans-octaprenyl)benzene-1,2-diol 2-O-methyltransferase (EC 2.1.1.222), encoded by CP033092_2_1607.
- S-Adenosyl-L-methionine + 3-Demethylubiquinone-9 ⇌ S-Adenosyl-homocysteine + Ubiquinone-9 in the cytosol. S-adenosyl-L-methionine:2-nonaprenyl-3-methyl-5-hydroxy-6-methoxy-1,4-benzoquinone 3-O-methyltransferase (EC 2.1.1.64), encoded by CP033092_2_1607.
- S-Adenosyl-L-methionine + 2-Octaprenyl-3-methyl-5-hydroxy-6-methoxy-1,4-benzoquinol ⇌ H+ + S-Adenosyl-homocysteine + Ubiquinol-8 in the cytosol. 5-demethylubiquinone-8 methyltransferase (EC 2.1.1.64), encoded by CP033092_2_1607.
- S-Adenosyl-L-methionine + 2-Octaprenyl-3-methyl-5-hydroxy-6-methoxy-1,4-benzoquinone ⇌ H+ + S-Adenosyl-homocysteine + Ubiquinone-8 in the cytosol. 3-demethylubiquinone-9 3-o-methyltransferase (EC 2.1.1.64), encoded by CP033092_2_1607.
- S-Adenosyl-L-methionine + 3-Polyprenylcatechol ⇌ H+ + S-Adenosyl-homocysteine + 2-Polyprenyl-6-methoxyphenol in the cytosol. S-adenosyl-L-methionine:3-polyprenylcatechol 1-O-methyltransferase (EC 2.1.1.222), encoded by CP033092_2_1607.
- S-Adenosyl-L-methionine + 2-Polyprenyl-3-methyl-5-hydroxy-6-methoxy-1,4-benzoquinone ⇌ H+ + S-Adenosyl-homocysteine + Q in the cytosol. R08781 (EC 2.1.1.64), encoded by CP033092_2_1607.
- S-Adenosyl-L-methionine + 2-Octaprenyl-6-methoxy-1,4-benzoquinone → H+ + S-Adenosyl-homocysteine + 2-Octaprenyl-3-methyl-6-methoxy-1,4-benzoquinone in the cytosol. rxn03397_c0 (EC 2.1.1.201), encoded by CP033092_2_4447.
- 4-Hydroxybenzoate + all-trans-Hexaprenyl diphosphate → PPi + H+ + 3-Hexaprenyl-4-hydroxybenzoate in the cytosol. rxn03894 (EC 2.5.1.39), encoded by CP033092_2_4242.
- 4-Hydroxybenzoate + Solanesyl diphosphate → PPi + H+ + Nonaprenyl-4-hydroxybenzoate in the cytosol. solanesyl-diphosphate:4-hydroxybenzoate nonaprenyltransferase (EC 2.5.1.39), encoded by CP033092_2_4242.
- H+ + Nonaprenyl-4-hydroxybenzoate → CO2 + 2-nonaprenylphenol in the cytosol. Phenylacrylic acid decarboxylase (EC 4.1.1.98), encoded by CP033092_2_4439.
- S-Adenosyl-L-methionine + 2-Octaprenyl-6-methoxy-1,4-benzoquinol → H+ + S-Adenosyl-homocysteine + 2-Octaprenyl3-methyl-6-methoxy- 1,4-benzoquinol in the cytosol. 2-Octaprenyl-6-methoxy-benzoquinol methylase (EC 2.1.1.201), encoded by CP033092_2_4447.
- S-Adenosyl-L-methionine + 2-Polyprenyl-6-methoxy-1,4-benzoquinone → H+ + S-Adenosyl-homocysteine + 2-Polyprenyl-3-methyl-6-methoxy-1,4-benzoquinone in the cytosol. R08774 (EC 2.1.1.201), encoded by CP033092_2_4447.

Genes: CP033092_2_4447, CP033092_2_1607, CP033092_2_4242, CP033092_2_4439